Pathway: Metabolic pathways - Pteropus alecto (black flying fox) (part 1 of 14)
KEGG pathway pale01100
Organism: Pteropus alecto (black flying fox) (Eukaryotes > Animals > Mammals > Chiroptera)
Genes are placed on KEGG's reference pathway by orthology. The organism may not use every step.
Class: Pathway map

[Fatty acid biosynthesis, elongation (module M00083, complete in this genome)]
(1) Acetyl-[acyl-carrier protein] + Malonyl-[acyl-carrier protein] <=> Acetoacetyl-[acp]. Acetyl-[acyl-carrier protein] + Malonyl-[acyl-carrier protein] <=> Acetoacetyl-[acp] + CO2 + Acyl-carrier protein (R04355, EC 2.3.1.179, 2.3.1.85). Catalysed by fatty acid synthase, animal type: FASN (102887167); 3-oxoacyl-[acyl-carrier-protein] synthase II: OXSM (102887388).
(2) Acetoacetyl-[acp] <=> (3R)-3-Hydroxybutanoyl-[acyl-carrier protein]. (3R)-3-Hydroxybutanoyl-[acyl-carrier protein] + NADP+ <=> Acetoacetyl-[acp] + NADPH + H+ (R04533, EC 2.3.1.85, 1.1.1.-). Catalysed by fatty acid synthase, animal type: FASN; carbonyl reductase 4 / 3-oxoacyl-[acyl-carrier protein] reductase beta subunit: CBR4 (102888794).
(3) (3R)-3-Hydroxybutanoyl-[acyl-carrier protein] <=> But-2-enoyl-[acyl-carrier protein]. (3R)-3-Hydroxybutanoyl-[acyl-carrier protein] <=> But-2-enoyl-[acyl-carrier protein] + H2O (R04428, EC 2.3.1.85, 4.2.1.-). Catalysed by fatty acid synthase, animal type: FASN; 3-hydroxyacyl-thioester dehydratase, animal type: HTD2 (112484321).
(4) But-2-enoyl-[acyl-carrier protein] <=> Butyryl-[acp]. Butyryl-[acp] + NADP+ <=> But-2-enoyl-[acyl-carrier protein] + NADPH + H+ (R04430, EC 2.3.1.85, 1.3.1.-). Catalysed by fatty acid synthase, animal type: FASN; mitochondrial enoyl-[acyl-carrier protein] reductase / trans-2-enoyl-CoA reductase: MECR (102898478).
(5) Butyryl-[acp] + Malonyl-[acyl-carrier protein] <=> 3-Oxohexanoyl-[acp]. Butyryl-[acp] + Malonyl-[acyl-carrier protein] <=> 3-Oxohexanoyl-[acp] + CO2 + Acyl-carrier protein (R04952, EC 2.3.1.179, 2.3.1.85). Catalysed by fatty acid synthase, animal type: FASN; 3-oxoacyl-[acyl-carrier-protein] synthase II: OXSM.
(6) 3-Oxohexanoyl-[acp] <=> (3R)-3-Hydroxyhexanoyl-[acyl-carrier protein]. (3R)-3-Hydroxyhexanoyl-[acyl-carrier protein] + NADP+ <=> 3-Oxohexanoyl-[acp] + NADPH + H+ (R04953, EC 2.3.1.85, 1.1.1.-). Catalysed by fatty acid synthase, animal type: FASN; carbonyl reductase 4 / 3-oxoacyl-[acyl-carrier protein] reductase beta subunit: CBR4.
(7) (3R)-3-Hydroxyhexanoyl-[acyl-carrier protein] <=> trans-Hex-2-enoyl-[acp]. (3R)-3-Hydroxyhexanoyl-[acyl-carrier protein] <=> trans-Hex-2-enoyl-[acp] + H2O (R04954, EC 2.3.1.85, 4.2.1.-). Catalysed by fatty acid synthase, animal type: FASN; 3-hydroxyacyl-thioester dehydratase, animal type: HTD2.
(8) trans-Hex-2-enoyl-[acp] <=> Hexanoyl-[acp]. Hexanoyl-[acp] + NADP+ <=> trans-Hex-2-enoyl-[acp] + NADPH + H+ (R04956, EC 2.3.1.85, 1.3.1.-). Catalysed by fatty acid synthase, animal type: FASN; mitochondrial enoyl-[acyl-carrier protein] reductase / trans-2-enoyl-CoA reductase: MECR.
(9) Hexanoyl-[acp] + Malonyl-[acyl-carrier protein] <=> 3-Oxooctanoyl-[acp]. Hexanoyl-[acp] + Malonyl-[acyl-carrier protein] <=> 3-Oxooctanoyl-[acp] + CO2 + Acyl-carrier protein (R04957, EC 2.3.1.179, 2.3.1.85). Catalysed by fatty acid synthase, animal type: FASN; 3-oxoacyl-[acyl-carrier-protein] synthase II: OXSM.
(10) 3-Oxooctanoyl-[acp] <=> (3R)-3-Hydroxyoctanoyl-[acyl-carrier protein]. (3R)-3-Hydroxyoctanoyl-[acyl-carrier protein] + NADP+ <=> 3-Oxooctanoyl-[acp] + NADPH + H+ (R04536, EC 2.3.1.85, 1.1.1.-). Catalysed by fatty acid synthase, animal type: FASN; carbonyl reductase 4 / 3-oxoacyl-[acyl-carrier protein] reductase beta subunit: CBR4.
(11) (3R)-3-Hydroxyoctanoyl-[acyl-carrier protein] <=> trans-Oct-2-enoyl-[acp]. (3R)-3-Hydroxyoctanoyl-[acyl-carrier protein] <=> trans-Oct-2-enoyl-[acp] + H2O (R04537, EC 2.3.1.85, 4.2.1.-). Catalysed by fatty acid synthase, animal type: FASN; 3-hydroxyacyl-thioester dehydratase, animal type: HTD2.
(12) trans-Oct-2-enoyl-[acp] <=> Octanoyl-[acp]. Octanoyl-[acp] + NADP+ <=> trans-Oct-2-enoyl-[acp] + NADPH + H+ (R04959, EC 2.3.1.85, 1.3.1.-). Catalysed by fatty acid synthase, animal type: FASN; mitochondrial enoyl-[acyl-carrier protein] reductase / trans-2-enoyl-CoA reductase: MECR.
(13) Octanoyl-[acp] + Malonyl-[acyl-carrier protein] <=> 3-Oxodecanoyl-[acp]. Octanoyl-[acp] + Malonyl-[acyl-carrier protein] <=> 3-Oxodecanoyl-[acp] + CO2 + Acyl-carrier protein (R04960, EC 2.3.1.179, 2.3.1.85). Catalysed by fatty acid synthase, animal type: FASN; 3-oxoacyl-[acyl-carrier-protein] synthase II: OXSM.
(14) 3-Oxodecanoyl-[acp] <=> (3R)-3-Hydroxydecanoyl-[acyl-carrier protein]. (3R)-3-Hydroxydecanoyl-[acyl-carrier protein] + NADP+ <=> 3-Oxodecanoyl-[acp] + NADPH (R04534, EC 2.3.1.85, 1.1.1.-). Catalysed by fatty acid synthase, animal type: FASN; carbonyl reductase 4 / 3-oxoacyl-[acyl-carrier protein] reductase beta subunit: CBR4.
(15) (3R)-3-Hydroxydecanoyl-[acyl-carrier protein] <=> trans-Dec-2-enoyl-[acp]. (3R)-3-Hydroxydecanoyl-[acyl-carrier protein] <=> trans-Dec-2-enoyl-[acp] + H2O (R04535, EC 2.3.1.85, 4.2.1.-). Catalysed by fatty acid synthase, animal type: FASN; 3-hydroxyacyl-thioester dehydratase, animal type: HTD2.
(16) trans-Dec-2-enoyl-[acp] <=> Decanoyl-[acp]. Decanoyl-[acp] + NADP+ <=> trans-Dec-2-enoyl-[acp] + NADPH + H+ (R04962, EC 2.3.1.85, 1.3.1.-). Catalysed by fatty acid synthase, animal type: FASN; mitochondrial enoyl-[acyl-carrier protein] reductase / trans-2-enoyl-CoA reductase: MECR.
(17) Decanoyl-[acp] + Malonyl-[acyl-carrier protein] <=> 3-Oxododecanoyl-[acp]. Decanoyl-[acp] + Malonyl-[acyl-carrier protein] <=> 3-Oxododecanoyl-[acp] + CO2 + Acyl-carrier protein (R04963, EC 2.3.1.179, 2.3.1.85). Catalysed by fatty acid synthase, animal type: FASN; 3-oxoacyl-[acyl-carrier-protein] synthase II: OXSM.
(18) 3-Oxododecanoyl-[acp] <=> (3R)-3-Hydroxydodecanoyl-[acyl-carrier protein]. (3R)-3-Hydroxydodecanoyl-[acyl-carrier protein] + NADP+ <=> 3-Oxododecanoyl-[acp] + NADPH + H+ (R04964, EC 2.3.1.85, 1.1.1.-). Catalysed by fatty acid synthase, animal type: FASN; carbonyl reductase 4 / 3-oxoacyl-[acyl-carrier protein] reductase beta subunit: CBR4.
(19) (3R)-3-Hydroxydodecanoyl-[acyl-carrier protein] <=> trans-Dodec-2-enoyl-[acp]. (3R)-3-Hydroxydodecanoyl-[acyl-carrier protein] <=> trans-Dodec-2-enoyl-[acp] + H2O (R04965, EC 2.3.1.85, 4.2.1.-). Catalysed by fatty acid synthase, animal type: FASN; 3-hydroxyacyl-thioester dehydratase, animal type: HTD2.
(20) trans-Dodec-2-enoyl-[acp] <=> Dodecanoyl-[acyl-carrier protein]. Dodecanoyl-[acyl-carrier protein] + NADP+ <=> trans-Dodec-2-enoyl-[acp] + NADPH + H+ (R04725, EC 2.3.1.85, 1.3.1.-). Catalysed by fatty acid synthase, animal type: FASN; mitochondrial enoyl-[acyl-carrier protein] reductase / trans-2-enoyl-CoA reductase: MECR.
(21) Dodecanoyl-[acyl-carrier protein] + Malonyl-[acyl-carrier protein] <=> 3-Oxotetradecanoyl-[acp]. Dodecanoyl-[acyl-carrier protein] + Malonyl-[acyl-carrier protein] <=> 3-Oxotetradecanoyl-[acp] + CO2 + Acyl-carrier protein (R04726, EC 2.3.1.179, 2.3.1.85). Catalysed by fatty acid synthase, animal type: FASN; 3-oxoacyl-[acyl-carrier-protein] synthase II: OXSM.
(22) 3-Oxotetradecanoyl-[acp] <=> (3R)-3-Hydroxytetradecanoyl-[acyl-carrier protein]. (3R)-3-Hydroxytetradecanoyl-[acyl-carrier protein] + NADP+ <=> 3-Oxotetradecanoyl-[acp] + NADPH + H+ (R04566, EC 2.3.1.85, 1.1.1.-). Catalysed by fatty acid synthase, animal type: FASN; carbonyl reductase 4 / 3-oxoacyl-[acyl-carrier protein] reductase beta subunit: CBR4.
(23) (3R)-3-Hydroxytetradecanoyl-[acyl-carrier protein] <=> trans-Tetradec-2-enoyl-[acp]. (3R)-3-Hydroxytetradecanoyl-[acyl-carrier protein] <=> trans-Tetradec-2-enoyl-[acp] + H2O (R04568, EC 2.3.1.85, 4.2.1.-). Catalysed by fatty acid synthase, animal type: FASN; 3-hydroxyacyl-thioester dehydratase, animal type: HTD2.
(24) trans-Tetradec-2-enoyl-[acp] <=> Tetradecanoyl-[acp]. Tetradecanoyl-[acp] + NADP+ <=> trans-Tetradec-2-enoyl-[acp] + NADPH + H+ (R04967, EC 2.3.1.85, 1.3.1.-). Catalysed by fatty acid synthase, animal type: FASN; mitochondrial enoyl-[acyl-carrier protein] reductase / trans-2-enoyl-CoA reductase: MECR.
(25) Tetradecanoyl-[acp] + Malonyl-[acyl-carrier protein] <=> 3-Oxohexadecanoyl-[acp]. Tetradecanoyl-[acp] + Malonyl-[acyl-carrier protein] <=> 3-Oxohexadecanoyl-[acp] + CO2 + Acyl-carrier protein (R04968, EC 2.3.1.179, 2.3.1.85). Catalysed by fatty acid synthase, animal type: FASN; 3-oxoacyl-[acyl-carrier-protein] synthase II: OXSM.
(26) 3-Oxohexadecanoyl-[acp] <=> (3R)-3-Hydroxypalmitoyl-[acyl-carrier protein]. (3R)-3-Hydroxypalmitoyl-[acyl-carrier protein] + NADP+ <=> 3-Oxohexadecanoyl-[acp] + NADPH + H+ (R04543, EC 2.3.1.85, 1.1.1.-). Catalysed by fatty acid synthase, animal type: FASN; carbonyl reductase 4 / 3-oxoacyl-[acyl-carrier protein] reductase beta subunit: CBR4.
(27) (3R)-3-Hydroxypalmitoyl-[acyl-carrier protein] <=> trans-Hexadec-2-enoyl-[acp]. (3R)-3-Hydroxypalmitoyl-[acyl-carrier protein] <=> trans-Hexadec-2-enoyl-[acp] + H2O (R04544, EC 2.3.1.85, 4.2.1.-). Catalysed by fatty acid synthase, animal type: FASN; 3-hydroxyacyl-thioester dehydratase, animal type: HTD2.
(28) trans-Hexadec-2-enoyl-[acp] <=> Hexadecanoyl-[acp]. Hexadecanoyl-[acp] + NADP+ <=> trans-Hexadec-2-enoyl-[acp] + NADPH + H+ (R04970, EC 2.3.1.85, 1.3.1.-). Catalysed by fatty acid synthase, animal type: FASN; mitochondrial enoyl-[acyl-carrier protein] reductase / trans-2-enoyl-CoA reductase: MECR.

[beta-Oxidation (module M00087, complete in this genome)]
(1) Palmitoyl-CoA <=> trans-Hexadec-2-enoyl-CoA. Palmitoyl-CoA + FAD <=> trans-Hexadec-2-enoyl-CoA + FADH2 (R01279, EC 1.3.3.6, 1.3.8.7, 1.3.8.8, 1.3.8.9). Catalysed by acyl-CoA oxidase: ACOX3 (102892373), ACOX1 (102896015); acyl-CoA dehydrogenase: ACADM (102892946); long-chain-acyl-CoA dehydrogenase: ACADL (102878971); very long chain acyl-CoA dehydrogenase: ACADVL (102879612).
(2) trans-Hexadec-2-enoyl-CoA <=> (S)-3-Hydroxyhexadecanoyl-CoA. (S)-3-Hydroxyhexadecanoyl-CoA <=> trans-Hexadec-2-enoyl-CoA + H2O (R04738, EC 4.2.1.17). Catalysed by enoyl-CoA hydratase: ECHS1 (102884409); enoyl-CoA hydratase / 3-hydroxyacyl-CoA dehydrogenase / 3,2-trans-enoyl-CoA isomerase: EHHADH (102880064); enoyl-CoA hydratase / long-chain 3-hydroxyacyl-CoA dehydrogenase: HADHA (102889313).
(3) (S)-3-Hydroxyhexadecanoyl-CoA <=> 3-Oxopalmitoyl-CoA. (S)-3-Hydroxyhexadecanoyl-CoA + NAD+ <=> 3-Oxopalmitoyl-CoA + NADH + H+ (R04737, EC 1.1.1.211, 1.1.1.35). Catalysed by 3-hydroxyacyl-CoA dehydrogenase: HADH (102886680); enoyl-CoA hydratase / 3-hydroxyacyl-CoA dehydrogenase / 3,2-trans-enoyl-CoA isomerase: EHHADH; enoyl-CoA hydratase / long-chain 3-hydroxyacyl-CoA dehydrogenase: HADHA.
(4) 3-Oxopalmitoyl-CoA <=> Tetradecanoyl-CoA + Acetyl-CoA. Tetradecanoyl-CoA + Acetyl-CoA <=> CoA + 3-Oxopalmitoyl-CoA (R03991, EC 2.3.1.16). Catalysed by acetyl-CoA acyltransferase 2: ACAA2 (102895865); acetyl-CoA acyltransferase: HADHB (102889560); acetyl-CoA acyltransferase 1: ACAA1 (102890231).
(5) Tetradecanoyl-CoA <=> trans-Tetradec-2-enoyl-CoA. Tetradecanoyl-CoA + FAD <=> trans-Tetradec-2-enoyl-CoA + FADH2 (R03990, EC 1.3.3.6, 1.3.8.7, 1.3.8.8, 1.3.8.9). Catalysed by acyl-CoA oxidase: ACOX3, ACOX1; acyl-CoA dehydrogenase: ACADM; long-chain-acyl-CoA dehydrogenase: ACADL; very long chain acyl-CoA dehydrogenase: ACADVL.
(6) trans-Tetradec-2-enoyl-CoA <=> (S)-3-Hydroxytetradecanoyl-CoA. (S)-3-Hydroxytetradecanoyl-CoA <=> trans-Tetradec-2-enoyl-CoA + H2O (R04740, EC 4.2.1.17). Catalysed by enoyl-CoA hydratase: ECHS1; enoyl-CoA hydratase / 3-hydroxyacyl-CoA dehydrogenase / 3,2-trans-enoyl-CoA isomerase: EHHADH; enoyl-CoA hydratase / long-chain 3-hydroxyacyl-CoA dehydrogenase: HADHA.
(7) (S)-3-Hydroxytetradecanoyl-CoA <=> 3-Oxotetradecanoyl-CoA. (S)-3-Hydroxytetradecanoyl-CoA + NAD+ <=> 3-Oxotetradecanoyl-CoA + NADH (R04739, EC 1.1.1.211, 1.1.1.35). Catalysed by 3-hydroxyacyl-CoA dehydrogenase: HADH; enoyl-CoA hydratase / 3-hydroxyacyl-CoA dehydrogenase / 3,2-trans-enoyl-CoA isomerase: EHHADH; enoyl-CoA hydratase / long-chain 3-hydroxyacyl-CoA dehydrogenase: HADHA.
(8) 3-Oxotetradecanoyl-CoA <=> Lauroyl-CoA + Acetyl-CoA. Lauroyl-CoA + Acetyl-CoA <=> CoA + 3-Oxotetradecanoyl-CoA (R03858, EC 2.3.1.16). Catalysed by acetyl-CoA acyltransferase 2: ACAA2; acetyl-CoA acyltransferase: HADHB; acetyl-CoA acyltransferase 1: ACAA1.
(9) Lauroyl-CoA <=> 2-trans-Dodecenoyl-CoA. Lauroyl-CoA + FAD <=> 2-trans-Dodecenoyl-CoA + FADH2 (R03857, EC 1.3.3.6, 1.3.8.7, 1.3.8.8). Catalysed by acyl-CoA oxidase: ACOX3, ACOX1; acyl-CoA dehydrogenase: ACADM; long-chain-acyl-CoA dehydrogenase: ACADL.
(10) 2-trans-Dodecenoyl-CoA <=> (S)-3-Hydroxydodecanoyl-CoA. (S)-3-Hydroxydodecanoyl-CoA <=> 2-trans-Dodecenoyl-CoA + H2O (R04170, EC 4.2.1.17). Catalysed by enoyl-CoA hydratase: ECHS1; enoyl-CoA hydratase / 3-hydroxyacyl-CoA dehydrogenase / 3,2-trans-enoyl-CoA isomerase: EHHADH; enoyl-CoA hydratase / long-chain 3-hydroxyacyl-CoA dehydrogenase: HADHA.
(11) (S)-3-Hydroxydodecanoyl-CoA <=> 3-Oxododecanoyl-CoA. (S)-3-Hydroxydodecanoyl-CoA + NAD+ <=> 3-Oxododecanoyl-CoA + NADH + H+ (R04741, EC 1.1.1.211, 1.1.1.35). Catalysed by 3-hydroxyacyl-CoA dehydrogenase: HADH; enoyl-CoA hydratase / 3-hydroxyacyl-CoA dehydrogenase / 3,2-trans-enoyl-CoA isomerase: EHHADH; enoyl-CoA hydratase / long-chain 3-hydroxyacyl-CoA dehydrogenase: HADHA.
(12) 3-Oxododecanoyl-CoA <=> Decanoyl-CoA + Acetyl-CoA. Decanoyl-CoA + Acetyl-CoA <=> CoA + 3-Oxododecanoyl-CoA (R04742, EC 2.3.1.16). Catalysed by acetyl-CoA acyltransferase 2: ACAA2; acetyl-CoA acyltransferase: HADHB; acetyl-CoA acyltransferase 1: ACAA1.
(13) Decanoyl-CoA <=> trans-Dec-2-enoyl-CoA. Decanoyl-CoA + FAD <=> trans-Dec-2-enoyl-CoA + FADH2 (R04754, EC 1.3.3.6, 1.3.8.7, 1.3.8.8). Catalysed by acyl-CoA oxidase: ACOX3, ACOX1; acyl-CoA dehydrogenase: ACADM; long-chain-acyl-CoA dehydrogenase: ACADL.
(14) trans-Dec-2-enoyl-CoA <=> (S)-Hydroxydecanoyl-CoA. (S)-Hydroxydecanoyl-CoA <=> trans-Dec-2-enoyl-CoA + H2O (R04744, EC 4.2.1.17). Catalysed by enoyl-CoA hydratase: ECHS1; enoyl-CoA hydratase / 3-hydroxyacyl-CoA dehydrogenase / 3,2-trans-enoyl-CoA isomerase: EHHADH; enoyl-CoA hydratase / long-chain 3-hydroxyacyl-CoA dehydrogenase: HADHA.
(15) (S)-Hydroxydecanoyl-CoA <=> 3-Oxodecanoyl-CoA. (S)-Hydroxydecanoyl-CoA + NAD+ <=> 3-Oxodecanoyl-CoA + NADH + H+ (R04743, EC 1.1.1.211, 1.1.1.35). Catalysed by 3-hydroxyacyl-CoA dehydrogenase: HADH; enoyl-CoA hydratase / 3-hydroxyacyl-CoA dehydrogenase / 3,2-trans-enoyl-CoA isomerase: EHHADH; enoyl-CoA hydratase / long-chain 3-hydroxyacyl-CoA dehydrogenase: HADHA.
(16) 3-Oxodecanoyl-CoA <=> Octanoyl-CoA + Acetyl-CoA. Octanoyl-CoA + Acetyl-CoA <=> CoA + 3-Oxodecanoyl-CoA (R03778, EC 2.3.1.16). Catalysed by acetyl-CoA acyltransferase 2: ACAA2; acetyl-CoA acyltransferase: HADHB; acetyl-CoA acyltransferase 1: ACAA1.
(17) Octanoyl-CoA <=> trans-Oct-2-enoyl-CoA. Octanoyl-CoA + FAD <=> trans-Oct-2-enoyl-CoA + FADH2 (R03777, EC 1.3.3.6, 1.3.8.7, 1.3.8.8). Catalysed by acyl-CoA oxidase: ACOX3, ACOX1; acyl-CoA dehydrogenase: ACADM; long-chain-acyl-CoA dehydrogenase: ACADL.
(18) trans-Oct-2-enoyl-CoA <=> (S)-3-Hydroxyoctanoyl-CoA. (S)-3-Hydroxyoctanoyl-CoA <=> trans-Oct-2-enoyl-CoA + H2O (R04746, EC 4.2.1.17). Catalysed by enoyl-CoA hydratase: ECHS1; enoyl-CoA hydratase / 3-hydroxyacyl-CoA dehydrogenase / 3,2-trans-enoyl-CoA isomerase: EHHADH; enoyl-CoA hydratase / long-chain 3-hydroxyacyl-CoA dehydrogenase: HADHA.
(19) (S)-3-Hydroxyoctanoyl-CoA <=> 3-Oxooctanoyl-CoA. (S)-3-Hydroxyoctanoyl-CoA + NAD+ <=> 3-Oxooctanoyl-CoA + NADH + H+ (R04745, EC 1.1.1.211, 1.1.1.35). Catalysed by 3-hydroxyacyl-CoA dehydrogenase: HADH; enoyl-CoA hydratase / 3-hydroxyacyl-CoA dehydrogenase / 3,2-trans-enoyl-CoA isomerase: EHHADH; enoyl-CoA hydratase / long-chain 3-hydroxyacyl-CoA dehydrogenase: HADHA.
(20) 3-Oxooctanoyl-CoA <=> Hexanoyl-CoA + Acetyl-CoA. Hexanoyl-CoA + Acetyl-CoA <=> CoA + 3-Oxooctanoyl-CoA (R04747, EC 2.3.1.16). Catalysed by acetyl-CoA acyltransferase 2: ACAA2; acetyl-CoA acyltransferase: HADHB; acetyl-CoA acyltransferase 1: ACAA1.
(21) Hexanoyl-CoA <=> trans-Hex-2-enoyl-CoA. Hexanoyl-CoA + FAD <=> trans-Hex-2-enoyl-CoA + FADH2 (R04751, EC 1.3.3.6, 1.3.8.1, 1.3.8.5, 1.3.8.7, 1.3.8.8). Catalysed by acyl-CoA oxidase: ACOX3, ACOX1; butyryl-CoA dehydrogenase: ACADS (102891595); acyl-CoA dehydrogenase: ACADM; long-chain-acyl-CoA dehydrogenase: ACADL; short-chain 2-methylacyl-CoA dehydrogenase: ACADSB (102891849).
(22) trans-Hex-2-enoyl-CoA <=> (S)-Hydroxyhexanoyl-CoA. (S)-Hydroxyhexanoyl-CoA <=> trans-Hex-2-enoyl-CoA + H2O (R04749, EC 4.2.1.17). Catalysed by enoyl-CoA hydratase: ECHS1; enoyl-CoA hydratase / 3-hydroxyacyl-CoA dehydrogenase / 3,2-trans-enoyl-CoA isomerase: EHHADH; enoyl-CoA hydratase / long-chain 3-hydroxyacyl-CoA dehydrogenase: HADHA.
(23) (S)-Hydroxyhexanoyl-CoA <=> 3-Oxohexanoyl-CoA. (S)-Hydroxyhexanoyl-CoA + NAD+ <=> 3-Oxohexanoyl-CoA + NADH + H+ (R04748, EC 1.1.1.211, 1.1.1.35). Catalysed by 3-hydroxyacyl-CoA dehydrogenase: HADH; enoyl-CoA hydratase / 3-hydroxyacyl-CoA dehydrogenase / 3,2-trans-enoyl-CoA isomerase: EHHADH; enoyl-CoA hydratase / long-chain 3-hydroxyacyl-CoA dehydrogenase: HADHA.
(24) 3-Oxohexanoyl-CoA <=> Butanoyl-CoA + Acetyl-CoA. Acetyl-CoA + Butanoyl-CoA <=> CoA + 3-Oxohexanoyl-CoA (R01177, EC 2.3.1.16, 2.3.1.9). Catalysed by acetyl-CoA C-acetyltransferase: ACAT2 (102878240), ACAT1 (102898094); acetyl-CoA acyltransferase 2: ACAA2; acetyl-CoA acyltransferase: HADHB; acetyl-CoA acyltransferase 1: ACAA1.
(25) Butanoyl-CoA <=> Crotonoyl-CoA. Butanoyl-CoA + FAD <=> FADH2 + Crotonoyl-CoA (R01175, EC 1.3.3.6, 1.3.8.1, 1.3.8.7). Catalysed by acyl-CoA oxidase: ACOX3, ACOX1; butyryl-CoA dehydrogenase: ACADS; acyl-CoA dehydrogenase: ACADM; short-chain 2-methylacyl-CoA dehydrogenase: ACADSB.
(26) Crotonoyl-CoA <=> (S)-3-Hydroxybutanoyl-CoA. (S)-3-Hydroxybutanoyl-CoA <=> Crotonoyl-CoA + H2O (R03026, EC 4.2.1.17). Catalysed by enoyl-CoA hydratase: ECHS1; enoyl-CoA hydratase / 3-hydroxyacyl-CoA dehydrogenase / 3,2-trans-enoyl-CoA isomerase: EHHADH; enoyl-CoA hydratase / long-chain 3-hydroxyacyl-CoA dehydrogenase: HADHA.
(27) (S)-3-Hydroxybutanoyl-CoA <=> Acetoacetyl-CoA. (S)-3-Hydroxybutanoyl-CoA + NAD+ <=> Acetoacetyl-CoA + NADH + H+ (R01975, EC 1.1.1.35). Catalysed by 3-hydroxyacyl-CoA dehydrogenase: HADH; enoyl-CoA hydratase / 3-hydroxyacyl-CoA dehydrogenase / 3,2-trans-enoyl-CoA isomerase: EHHADH.
(28) Acetoacetyl-CoA <=> Acetyl-CoA. 2 Acetyl-CoA <=> CoA + Acetoacetyl-CoA (R00238, EC 2.3.1.16, 2.3.1.9). Catalysed by acetyl-CoA C-acetyltransferase: ACAT2, ACAT1; acetyl-CoA acyltransferase 2: ACAA2; acetyl-CoA acyltransferase: HADHB; acetyl-CoA acyltransferase 1: ACAA1.

[Fatty acid elongation in mitochondria (module M00085, complete in this genome)]
(1) Acyl-CoA + Acetyl-CoA => 3-Oxoacyl-CoA. Acyl-CoA + Acetyl-CoA <=> CoA + 3-Oxoacyl-CoA (R00391, EC 2.3.1.16). Catalysed by acetyl-CoA acyltransferase 2: ACAA2; acetyl-CoA acyltransferase: HADHB.
(2) 3-Oxoacyl-CoA => (3S)-3-Hydroxyacyl-CoA. (3S)-3-Hydroxyacyl-CoA + NAD+ <=> 3-Oxoacyl-CoA + NADH + H+ (R01778, EC 1.1.1.211, 1.1.1.35). Catalysed by 3-hydroxyacyl-CoA dehydrogenase: HADH; enoyl-CoA hydratase / long-chain 3-hydroxyacyl-CoA dehydrogenase: HADHA.
(3) (3S)-3-Hydroxyacyl-CoA => trans-2,3-Dehydroacyl-CoA. (3S)-3-Hydroxyacyl-CoA <=> trans-2,3-Dehydroacyl-CoA + H2O (R02685, EC 4.2.1.17). Catalysed by enoyl-CoA hydratase: ECHS1; enoyl-CoA hydratase / long-chain 3-hydroxyacyl-CoA dehydrogenase: HADHA.
(4) trans-2,3-Dehydroacyl-CoA => Acyl-CoA. Acyl-CoA + NADP+ <=> trans-2,3-Dehydroacyl-CoA + NADPH + H+ (R07162, EC 1.3.1.38). Catalysed by mitochondrial enoyl-[acyl-carrier protein] reductase / trans-2-enoyl-CoA reductase: MECR.
(5) From the substrate of step 1: Butanoyl-CoA + Acetyl-CoA <=> 3-Oxohexanoyl-CoA. Reaction R01177 (ACAT2, ACAT1, ACAA2, HADHB, ACAA1), as in step 24 of module M00087.
(6) 3-Oxohexanoyl-CoA <=> (S)-Hydroxyhexanoyl-CoA. Reaction R04748 (HADH, EHHADH, HADHA), as in step 23 of module M00087.
(7) (S)-Hydroxyhexanoyl-CoA <=> trans-Hex-2-enoyl-CoA. Reaction R04749 (ECHS1, EHHADH, HADHA), as in step 22 of module M00087.
(8) trans-Hex-2-enoyl-CoA <=> Hexanoyl-CoA. trans-Hex-2-enoyl-CoA + NADPH + H+ <=> Hexanoyl-CoA + NADP+ (R06985, EC 1.3.1.38). Catalysed by mitochondrial enoyl-[acyl-carrier protein] reductase / trans-2-enoyl-CoA reductase: MECR.
(9) Hexanoyl-CoA + Acetyl-CoA <=> 3-Oxooctanoyl-CoA. Reaction R04747 (ACAA2, HADHB, ACAA1), as in step 20 of module M00087.
(10) 3-Oxooctanoyl-CoA <=> (S)-3-Hydroxyoctanoyl-CoA. Reaction R04745 (HADH, EHHADH, HADHA), as in step 19 of module M00087.
(11) (S)-3-Hydroxyoctanoyl-CoA <=> trans-Oct-2-enoyl-CoA. Reaction R04746 (ECHS1, EHHADH, HADHA), as in step 18 of module M00087.
(12) trans-Oct-2-enoyl-CoA <=> Octanoyl-CoA. Octanoyl-CoA + NADP+ <=> trans-Oct-2-enoyl-CoA + NADPH + H+ (R03776, EC 1.3.1.38). Catalysed by mitochondrial enoyl-[acyl-carrier protein] reductase / trans-2-enoyl-CoA reductase: MECR.
(13) Octanoyl-CoA + Acetyl-CoA <=> 3-Oxodecanoyl-CoA. Reaction R03778 (ACAA2, HADHB, ACAA1), as in step 16 of module M00087.
(14) 3-Oxodecanoyl-CoA <=> (S)-Hydroxydecanoyl-CoA. Reaction R04743 (HADH, EHHADH, HADHA), as in step 15 of module M00087.
(15) (S)-Hydroxydecanoyl-CoA <=> trans-Dec-2-enoyl-CoA. Reaction R04744 (ECHS1, EHHADH, HADHA), as in step 14 of module M00087.
(16) trans-Dec-2-enoyl-CoA <=> Decanoyl-CoA. Decanoyl-CoA + NADP+ <=> trans-Dec-2-enoyl-CoA + NADPH + H+ (R04753, EC 1.3.1.38). Catalysed by mitochondrial enoyl-[acyl-carrier protein] reductase / trans-2-enoyl-CoA reductase: MECR.
(17) Decanoyl-CoA + Acetyl-CoA <=> 3-Oxododecanoyl-CoA. Reaction R04742 (ACAA2, HADHB, ACAA1), as in step 12 of module M00087.
(18) 3-Oxododecanoyl-CoA <=> (S)-3-Hydroxydodecanoyl-CoA. Reaction R04741 (HADH, EHHADH, HADHA), as in step 11 of module M00087.
(19) (S)-3-Hydroxydodecanoyl-CoA <=> 2-trans-Dodecenoyl-CoA. Reaction R04170 (ECHS1, EHHADH, HADHA), as in step 10 of module M00087.
(20) 2-trans-Dodecenoyl-CoA <=> Lauroyl-CoA. Lauroyl-CoA + NADP+ <=> 2-trans-Dodecenoyl-CoA + NADPH + H+ (R03856, EC 1.3.1.38). Catalysed by mitochondrial enoyl-[acyl-carrier protein] reductase / trans-2-enoyl-CoA reductase: MECR.
(21) Lauroyl-CoA + Acetyl-CoA <=> 3-Oxotetradecanoyl-CoA. Reaction R03858 (ACAA2, HADHB, ACAA1), as in step 8 of module M00087.
(22) 3-Oxotetradecanoyl-CoA <=> (S)-3-Hydroxytetradecanoyl-CoA. Reaction R04739 (HADH, EHHADH, HADHA), as in step 7 of module M00087.
(23) (S)-3-Hydroxytetradecanoyl-CoA <=> trans-Tetradec-2-enoyl-CoA. Reaction R04740 (ECHS1, EHHADH, HADHA), as in step 6 of module M00087.
(24) trans-Tetradec-2-enoyl-CoA <=> Tetradecanoyl-CoA. Tetradecanoyl-CoA + NADP+ <=> trans-Tetradec-2-enoyl-CoA + NADPH + H+ (R03989, EC 1.3.1.38). Catalysed by mitochondrial enoyl-[acyl-carrier protein] reductase / trans-2-enoyl-CoA reductase: MECR.
(25) Tetradecanoyl-CoA + Acetyl-CoA <=> 3-Oxopalmitoyl-CoA. Reaction R03991 (ACAA2, HADHB, ACAA1), as in step 4 of module M00087.
(26) 3-Oxopalmitoyl-CoA <=> (S)-3-Hydroxyhexadecanoyl-CoA. Reaction R04737 (HADH, EHHADH, HADHA), as in step 3 of module M00087.
(27) (S)-3-Hydroxyhexadecanoyl-CoA <=> trans-Hexadec-2-enoyl-CoA. Reaction R04738 (ECHS1, EHHADH, HADHA), as in step 2 of module M00087.
(28) trans-Hexadec-2-enoyl-CoA <=> Palmitoyl-CoA. Palmitoyl-CoA + NADP+ <=> trans-Hexadec-2-enoyl-CoA + NADPH + H+ (R01278, EC 1.3.1.38). Catalysed by mitochondrial enoyl-[acyl-carrier protein] reductase / trans-2-enoyl-CoA reductase: MECR.

[Cholesterol biosynthesis, FPP => cholesterol (module M00101, complete in this genome)]
(1) trans,trans-Farnesyl diphosphate <=> Presqualene diphosphate. 2 trans,trans-Farnesyl diphosphate <=> Diphosphate + Presqualene diphosphate (R00702, EC 2.5.1.21). Catalysed by farnesyl-diphosphate farnesyltransferase: FDFT1 (102883195).
(2) Presqualene diphosphate <=> Squalene. Presqualene diphosphate + NADPH + H+ <=> Diphosphate + Squalene + NADP+ (R02872, EC 2.5.1.21). Catalysed by farnesyl-diphosphate farnesyltransferase: FDFT1.
(3) Squalene <=> (S)-2,3-Epoxysqualene. Squalene + Oxygen + [Reduced NADPH---hemoprotein reductase] <=> (S)-2,3-Epoxysqualene + [Oxidized NADPH---hemoprotein reductase] + H2O (R02874, EC 1.14.14.17). Catalysed by squalene monooxygenase: SQLE (102894920).
(4) (S)-2,3-Epoxysqualene <=> Lanosterol (R03199, EC 5.4.99.7). Catalysed by lanosterol synthase: LSS (102897618).
(5) Lanosterol <=> 4,4-Dimethyl-5alpha-cholesta-8,14,24-trien-3beta-ol. Lanosterol + 3 [Reduced NADPH---hemoprotein reductase] + 3 Oxygen <=> 4,4-Dimethyl-5alpha-cholesta-8,14,24-trien-3beta-ol + Formate + 3 [Oxidized NADPH---hemoprotein reductase] + 4 H2O (R05640, EC 1.14.14.154). Catalysed by sterol 14alpha-demethylase: 102886107, 102893984.
(6) 4,4-Dimethyl-5alpha-cholesta-8,14,24-trien-3beta-ol <=> 14-Demethyllanosterol. 14-Demethyllanosterol + NADP+ <=> 4,4-Dimethyl-5alpha-cholesta-8,14,24-trien-3beta-ol + NADPH + H+ (R05639, EC 1.3.1.70). Catalysed by Delta14-sterol reductase: TM7SF2 (102892754); Delta14-sterol reductase (lamin-B receptor): LBR (102884834).
(7) 14-Demethyllanosterol <=> 4alpha-Methylzymosterol-4-carboxylate. 14-Demethyllanosterol + 6 Ferrocytochrome b5 + 3 Oxygen + 6 H+ <=> 4alpha-Methylzymosterol-4-carboxylate + 6 Ferricytochrome b5 + 4 H2O (R07509, EC 1.14.18.9). Catalysed by methylsterol monooxygenase: MSMO1 (102896965).
(8) 4alpha-Methylzymosterol-4-carboxylate <=> 3-Keto-4-methylzymosterol. 4alpha-Methylzymosterol-4-carboxylate + NADP+ <=> 3-Keto-4-methylzymosterol + NADPH + H+ + CO2 (R07494, EC 1.1.1.170). Catalysed by sterol-4alpha-carboxylate 3-dehydrogenase (decarboxylating): NSDHL (102879960).
(9) 3-Keto-4-methylzymosterol <=> 4alpha-Methylzymosterol. 3-Keto-4-methylzymosterol + NADPH + H+ <=> 4alpha-Methylzymosterol + NADP+ (R07495, EC 1.1.1.270). Catalysed by 17beta-estradiol 17-dehydrogenase / 3beta-hydroxysteroid 3-dehydrogenase: HSD17B7 (102892079).
(10) 4alpha-Methylzymosterol <=> 4alpha-Carboxy-5alpha-cholesta-8,24-dien-3beta-ol. 4alpha-Methylzymosterol + 6 Ferrocytochrome b5 + 3 Oxygen + 6 H+ <=> 4alpha-Carboxy-5alpha-cholesta-8,24-dien-3beta-ol + 6 Ferricytochrome b5 + 4 H2O (R12403, EC 1.14.18.9). Catalysed by methylsterol monooxygenase: MSMO1.
(11) 4alpha-Carboxy-5alpha-cholesta-8,24-dien-3beta-ol <=> Zymosterone. 4alpha-Carboxy-5alpha-cholesta-8,24-dien-3beta-ol + NADP+ <=> Zymosterone + NADPH + H+ + CO2 (R12404, EC 1.1.1.170). Catalysed by sterol-4alpha-carboxylate 3-dehydrogenase (decarboxylating): NSDHL.
(12) Zymosterone <=> Zymosterol. Zymosterone + NADPH + H+ <=> Zymosterol + NADP+ (R12405, EC 1.1.1.270). Catalysed by 17beta-estradiol 17-dehydrogenase / 3beta-hydroxysteroid 3-dehydrogenase: HSD17B7.
(13) Zymosterol <=> 5alpha-Cholest-8-en-3beta-ol. Zymosterol + NADPH + H+ <=> 5alpha-Cholest-8-en-3beta-ol + NADP+ (R07498, EC 1.3.1.72). Catalysed by Delta24-sterol reductase: DHCR24 (102893105).
(14) 5alpha-Cholest-8-en-3beta-ol <=> Lathosterol. Lathosterol <=> 5alpha-Cholest-8-en-3beta-ol (R03353, EC 5.3.3.5). Catalysed by cholestenol Delta-isomerase: EBP (102890445).
(15) Lathosterol <=> 7-Dehydrocholesterol. Lathosterol + 2 Ferrocytochrome b5 + Oxygen + 2 H+ <=> 7-Dehydrocholesterol + 2 Ferricytochrome b5 + 2 H2O (R07215, EC 1.14.19.20). Catalysed by Delta7-sterol 5-desaturase: SC5D (102891666).
(16) 7-Dehydrocholesterol <=> Cholesterol. Cholesterol + NAD+ <=> 7-Dehydrocholesterol + NADH + H+ (R01451, EC 1.3.1.21). Catalysed by 7-dehydrocholesterol reductase: DHCR7 (102892007). Alternatively: Cholesterol + NADP+ <=> 7-Dehydrocholesterol + NADPH + H+ (R01456, EC 1.3.1.21). Catalysed by 7-dehydrocholesterol reductase: DHCR7.

[N-glycan precursor biosynthesis (module M00055, complete in this genome)]
(1) Dolichyl phosphate <=> N-Acetyl-D-glucosaminyldiphosphodolichol. UDP-N-acetyl-alpha-D-glucosamine + Dolichyl phosphate <=> UMP + N-Acetyl-D-glucosaminyldiphosphodolichol (R05969, EC 2.7.8.15). Catalysed by UDP-N-acetylglucosamine--dolichyl-phosphate N-acetylglucosaminephosphotransferase: DPAGT1 (102893740).
(2) N-Acetyl-D-glucosaminyldiphosphodolichol <=> N,N'-Chitobiosyldiphosphodolichol. UDP-N-acetyl-D-glucosamine + N-Acetyl-D-glucosaminyldiphosphodolichol <=> UDP + N,N'-Chitobiosyldiphosphodolichol (R05970, EC 2.4.1.141). Catalysed by beta-1,4-N-acetylglucosaminyltransferase: ALG13 (102886591); beta-1,4-N-acetylglucosaminyltransferase: ALG14 (102898603).
(3) N,N'-Chitobiosyldiphosphodolichol <=> (GlcNAc)2 (Man)1 (PP-Dol)1. GDP-D-mannose + N,N'-Chitobiosyldiphosphodolichol <=> GDP + G00003 (R05972, EC 2.4.1.142). Catalysed by beta-1,4-mannosyltransferase: ALG1 (102878656).
(4) (GlcNAc)2 (Man)1 (PP-Dol)1 <=> (GlcNAc)2 (Man)2 (PP-Dol)1. GDP-D-mannose + G00003 <=> GDP + G00004 (R05973, EC 2.4.1.132). Catalysed by alpha-1,3/alpha-1,6-mannosyltransferase: ALG2 (102880508).
(5) (GlcNAc)2 (Man)2 (PP-Dol)1 <=> (GlcNAc)2 (Man)3 (PP-Dol)1. GDP-D-mannose + G00004 <=> GDP + G00005 (R06238, EC 2.4.1.257). Catalysed by alpha-1,3/alpha-1,6-mannosyltransferase: ALG2.
(6) (GlcNAc)2 (Man)3 (PP-Dol)1 <=> (GlcNAc)2 (Man)4 (PP-Dol)1. G00005 + GDP-D-mannose <=> G10526 + GDP (R06127, EC 2.4.1.131). Catalysed by alpha-1,2-mannosyltransferase: ALG11 (102887410).
(7) (GlcNAc)2 (Man)4 (PP-Dol)1 <=> (GlcNAc)2 (Man)5 (PP-Dol)1. G10526 + GDP-D-mannose <=> G00006 + GDP (R06128, EC 2.4.1.131). Catalysed by alpha-1,2-mannosyltransferase: ALG11.
(8) (GlcNAc)2 (Man)5 (PP-Dol)1 <=> (GlcNAc)2 (Man)6 (PP-Dol)1. Dolichyl phosphate D-mannose + G00006 <=> Dolichyl phosphate + G10595 (R06258, EC 2.4.1.258). Catalysed by alpha-1,3-mannosyltransferase: ALG3 (102890134).
(9) (GlcNAc)2 (Man)6 (PP-Dol)1 <=> (GlcNAc)2 (Man)7 (PP-Dol)1. Dolichyl phosphate D-mannose + G10595 <=> Dolichyl phosphate + G10596 (R06259, EC 2.4.1.259). Catalysed by alpha-1,2-mannosyltransferase: ALG9 (102888331).
(10) (GlcNAc)2 (Man)7 (PP-Dol)1 <=> (GlcNAc)2 (Man)8 (PP-Dol)1. Dolichyl phosphate D-mannose + G10596 <=> Dolichyl phosphate + G10597 (R06260, EC 2.4.1.260). Catalysed by alpha-1,6-mannosyltransferase: ALG12 (102883747).
(11) (GlcNAc)2 (Man)8 (PP-Dol)1 <=> (GlcNAc)2 (Man)9 (PP-Dol)1. Dolichyl phosphate D-mannose + G10597 <=> Dolichyl phosphate + G00007 (R06261, EC 2.4.1.261). Catalysed by alpha-1,2-mannosyltransferase: ALG9.
(12) From the substrate of step 1: Dolichyl phosphate <=> Dolichyl beta-D-glucosyl phosphate. UDP-glucose + Dolichyl phosphate <=> UDP + Dolichyl beta-D-glucosyl phosphate (R01005, EC 2.4.1.117). Catalysed by dolichyl-phosphate beta-glucosyltransferase: ALG5 (102889415).
